Published model iAC560: Cofactor and Prosthetic Group Biosynthesis
Organism: Leishmania major strain Friedlin
20 reactions and 16 genes.
The model file names no subsystems; reactions are grouped by the subsystem or pathway that their identifiers have in BiGG, VMH, KEGG or MetaCyc, so a group may be only a fragment of its pathway.

1. 4-Hydroxy-L-threonine synthase (4HTHRS), EC 4.2.3, 4.2.3.1
   H2O + O Phospho 4 hydroxy L threonine -> 4 Hydroxy L threonine + Phosphate  (cytosol)
   Genes: LmjF14.0350 [LmjF14_DOT_0350]

2. coproporphyrinogen oxidase (CPPPGO), EC 1.3.3.3
   Coproporphyrinogen III + 2 H + O2 -> 2 CO2 + 2 H2O + Protoporphyrinogen IX  (cytosol)
   Genes: LmjF06.1270 [LmjF06_DOT_1270]

3. protoporphyrinogen oxidase (PPPGO), EC 1.3.3.4
   1.5 O2 + Protoporphyrinogen IX -> 3 H2O + Protoporphyrin  (cytosol)
   Genes: LmjF06.1280 [LmjF06_DOT_1280]

4. Heme B synthesis reaction (FCLT), EC 4.99.1.1
   Fe2 + Protoporphyrin -> H + Protoheme  (cytosol)
   Genes: LmjF17.1460 [LmjF17_DOT_1460]

5. dihydrofolate synthase (DHFS), EC 6.3.2.12, 6.3.2.17
   ATP + Dihydropteroate + L Glutamate -> ADP + 7 8 Dihydrofolate + H + Phosphate  (cytosol)
   Genes: LmjF36.2610 [LmjF36_DOT_2610]

6. dihydrofolate reductase (DHFR), EC 1.5.1.3
   7 8 Dihydrofolate + H + Nicotinamide adenine dinucleotide phosphate reduced <-> NADP+ + 5 6 7 8 Tetrahydrofolate  (cytosol)
   Genes: LmjF06.0860 [LmjF06_DOT_0860]

7. 3-Dimethylubiquinonol 3-methyltransferase (DMQMT), EC 2.1.1.64
   2 Octaprenyl 3 methyl 5 hydroxy 6 methoxy 1 4 benzoquinol + S Adenosyl L methionine -> S Adenosyl L homocysteine + H + Ubiquinol 8  (cytosol)
   Genes: LmjF35.4250 [LmjF35_DOT_4250]

8. dephospho-CoA kinase (DPCOAK), EC 2.7.1.24
   ATP + Dephospho CoA -> ADP + CoA + H  (cytosol)
   Genes: LmjF22.1530 [LmjF22_DOT_1530]

9. Glutamyl-tRNA synthetase (GLUTRS), EC 6.1.1, 6.1.1.17, 6.1.1.24
   ATP + L Glutamate + tRNA Glu HOX -> AMP + L Glutamyl tRNA Glu + Diphosphate  (cytosol)
   Genes: LmjF30.3240 [LmjF30_DOT_3240]

10. glutathione synthase (GTHS), EC 6.3.2.3
   ATP + gamma L Glutamyl L cysteine + Glycine -> ADP + Reduced glutathione + H + Phosphate  (cytosol)
   Genes: LmjF14.0910 [LmjF14_DOT_0910]

11. isopentenyl-diphosphate D-isomerase (IPDDI), EC 5.3.3.2
   Isopentenyl diphosphate <-> Dimethylallyl diphosphate  (cytosol)
   Genes: LmjF35.5330 [LmjF35_DOT_5330]

12. dimethylallyltranstransferase (DMATT), EC 2.5.1.1
   Dimethylallyl diphosphate + Isopentenyl diphosphate -> Geranyl diphosphate + Diphosphate  (cytosol)
   Genes: LmjF22.1360 [LmjF22_DOT_1360]

13. geranyltranstransferase (GRTT), EC 2.5.1.10
   Geranyl diphosphate + Isopentenyl diphosphate -> Farnesyl diphosphate + Diphosphate  (cytosol)
   Genes: LmjF22.1360 [LmjF22_DOT_1360]

14. NAD kinase (NADK), EC 2.7.1.23
   ATP + NAD+ -> ADP + H + NADP+  (cytosol)
   Genes: LmjF06.0460 [LmjF06_DOT_0460]

15. R04988 (OHPHM), EC 2.1.1.222
   2 Octaprenyl 6 hydroxyphenol + S Adenosyl L methionine -> 2 Octaprenyl 6 methoxyphenol + S Adenosyl L homocysteine + H  (cytosol)
   Genes: LmjF35.4250 [LmjF35_DOT_4250]

16. pantothenate kinase (PNTK), EC 2.7.1.33
   ATP + R Pantothenate -> D 4 Phosphopantothenate + ADP + H  (cytosol)
   Genes: LmjF28.0140 [LmjF28_DOT_0140]

17. phosphopantothenoylcysteine decarboxylase (PPCDC), EC 4.1.1.36
   N R 4 Phosphopantothenoyl L cysteine + H -> CO2 + Pantetheine 4 phosphate  (cytosol)
   Genes: LmjF30.1540 [LmjF30_DOT_1540]

18. pyridoxal kinase (Pyridoxamine) (PYDAMK), EC 2.7.1.35
   ATP + Pyridoxamine -> ADP + H + Pyridoxamine 5 phosphate  (cytosol)
   Genes: LmjF30.1250 [LmjF30_DOT_1250]

19. pyridoxal kinase (Pyridoxal) (PYDXK), EC 2.7.1.35
   ATP + Pyridoxal -> ADP + 2 H + Pyridoxal 5 phosphate  (cytosol)
   Genes: LmjF30.1250 [LmjF30_DOT_1250]

20. pyridoxal kinase (Pyridoxine) (PYDXNK), EC 2.7.1.35
   ATP + Pyridoxine -> ADP + H + Pyridoxine 5 phosphate  (cytosol)
   Genes: LmjF30.1250 [LmjF30_DOT_1250]